Photosynthesis in an organism or community that the file does not name
Subsystem of ModelinRefCondition_lac_D (SystemsBioinformatics/cbmpy), a genome-scale metabolic model of an organism or community that the file does not name. It holds 11 reactions.
The model file names no subsystems; reactions are grouped by the subsystem or pathway that their identifiers have in BiGG, VMH, KEGG or MetaCyc, so a group may be only a fragment of its pathway.

1. Mehler reaction (MEHLER), EC 1.6.3.2
   H+ + 0.5 O2 + NADPH → H2O + NADP+  (cytosol)

2. photosystem I (ferrocytochrome) (PSI_2)
   2 Ferrocytochrome c6 [thylakoid lumen] + 2 Oxidized ferredoxin [cytosol] + 2 Photon [cytosol] → 2 Ferricytochrome c6 [thylakoid lumen] + 2 Reduced ferredoxin [cytosol]

3. ferredoxin---NADP+ reductase (FNOR), EC 1.18.1.2
   H+ + NADP+ + 2 Reduced ferredoxin ⇌ NADPH + 2 Oxidized ferredoxin  (cytosol)

4. photosystem I (plastocyanin) (PSI)
   2 Plastocyanin(Cu+) [thylakoid lumen] + 2 Oxidized ferredoxin [cytosol] + 2 Photon [cytosol] → 2 Plastocyanin(Cu2+) [thylakoid lumen] + 2 Reduced ferredoxin [cytosol]

5. Cyclic Electron Flow (FQR)
   2 H+ [cytosol] + Plastoquinone [thylakoid lumen] + 2 Reduced ferredoxin [cytosol] → Plastoquinol [thylakoid lumen] + 2 Oxidized ferredoxin [cytosol]

6. cytochrome oxidase bd (plastocianine-8_ 2 protons) (lumen) (CYTBDu)
   Plastoquinol + 0.5 O2 → Plastoquinone + H2O  (thylakoid lumen)

7. photosystem II (PSII)
   2 H+ [cytosol] + Plastoquinone [thylakoid lumen] + H2O [thylakoid lumen] + 2 Photon [cytosol] → 2 H+ [thylakoid lumen] + Plastoquinol [thylakoid lumen] + 0.5 O2 [thylakoid lumen]

8. cytochrome b6/f complex (CBFCu)
   2 H+ [cytosol] + Plastoquinol [thylakoid lumen] + 2 Plastocyanin(Cu2+) [thylakoid lumen] → 4 H+ [thylakoid lumen] + Plastoquinone [thylakoid lumen] + 2 Plastocyanin(Cu+) [thylakoid lumen]

9. cytochrome c oxidase, synechocystis (2 protons) (CYO1b2_syn)
   4 H+ [cytosol] + 2 Plastocyanin(Cu+) [thylakoid lumen] + 0.5 O2 [thylakoid lumen] → 2 H+ [thylakoid lumen] + 2 Plastocyanin(Cu2+) [thylakoid lumen] + H2O [thylakoid lumen]

10. cytochrome b6/f complex (CBFC2)
   2 H+ [cytosol] + 2 Ferricytochrome c6 [thylakoid lumen] + Plastoquinol [thylakoid lumen] → 4 H+ [thylakoid lumen] + 2 Ferrocytochrome c6 [thylakoid lumen] + Plastoquinone [thylakoid lumen]

11. cytochrome c oxidase, synechocystis (2 protons) (CYO1b_syn)
   4 H+ [cytosol] + 2 Ferrocytochrome c6 [thylakoid lumen] + 0.5 O2 [thylakoid lumen] → 2 H+ [thylakoid lumen] + 2 Ferricytochrome c6 [thylakoid lumen] + H2O [thylakoid lumen]